Folate Metabolism in Prevotella aff ruminicola Tc2 24 TC2 24
Subsystem of EMBL GEMs Prevotella aff ruminicola Tc2 24 TC2 24, a genome-scale metabolic model of Prevotella aff ruminicola Tc2 24 TC2 24. It holds 12 reactions and 8 genes.
The model file names no subsystems; reactions are grouped by the subsystem or pathway that their identifiers have in BiGG, VMH, KEGG or MetaCyc, so a group may be only a fragment of its pathway.

1. Glycolaldehyde dehydrogenase (GCALDD), EC 1.2.1.21
   Glycolaldehyde + H2O + Nicotinamide adenine dinucleotide => Glycolate + 2 H+ + Nicotinamide adenine dinucleotide - reduced  (cytosol)

2. 2-amino-4-hydroxy-6-hydroxymethyldihydropteridine diphosphokinase (HPPK)
   ATP + 2 Amino 4 hydroxy 6 hydroxymethyl 7 8 dihydropteridine => AMP + H+ + 2 Amino 4 hydroxy 6 hydroxymethyl 7 8 dihydropteridine diphosphate  (cytosol)
   Genes: WP_091915861.1

3. Dihydropteroate synthase (FOLD3), EC 2.5.1.15
   4-Aminobenzoate + 2 Amino 4 hydroxy 6 hydroxymethyl 7 8 dihydropteridine diphosphate => Dihydropteroate + Diphosphate  (cytosol)
   Genes: WP_091917041.1

4. Methylenetetrahydrofolate dehydrogenase (NADP) (MTHFD), EC 1.5.1.5
   5,10-Methylenetetrahydrofolate + Nicotinamide adenine dinucleotide phosphate <=> 5,10-Methenyltetrahydrofolate + Nicotinamide adenine dinucleotide phosphate - reduced  (cytosol)
   Genes: WP_091900449.1

5. Methenyltetrahydrofolate cyclohydrolase (MTHFC), EC 3.5.4.9
   H2O + 5,10-Methenyltetrahydrofolate <=> 10-Formyltetrahydrofolate + H+  (cytosol)
   Genes: WP_091900449.1

6. Formyltetrahydrofolate deformylase (FTHFD), EC 3.5.1.10
   10-Formyltetrahydrofolate + H2O => Formate + H+ + 5,6,7,8-Tetrahydrofolate  (cytosol)
   Genes: WP_091899286.1

7. Formate-tetrahydrofolate ligase (FTHFLi), EC 6.3.4.3
   ATP + Formate + 5,6,7,8-Tetrahydrofolate => 10-Formyltetrahydrofolate + ADP + Phosphate  (cytosol)
   Genes: WP_091900449.1

8. Tetrahydrofolate aminomethyltransferase (THFAT), EC 2.1.2.10
   H2O + 5,10-Methenyltetrahydrofolate => 5-Formyltetrahydrofolate + H+  (cytosol)
   Genes: WP_091902271.1

9. 5 formethyltetrahydrofolate cyclo ligase (FTHFCL), EC 6.3.3.2
   5-Formyltetrahydrofolate + ATP => ADP + 5,10-Methenyltetrahydrofolate + Phosphate  (cytosol)
   Genes: WP_091899876.1

10. 5 10 methylenetetrahydrofolatereductase  NADPH (MTHFR3), EC 1.5.1.20
   2 H+ + 5,10-Methylenetetrahydrofolate + Nicotinamide adenine dinucleotide phosphate - reduced => 5-Methyltetrahydrofolate + Nicotinamide adenine dinucleotide phosphate  (cytosol)
   Genes: WP_091916149.1

11. Dihydrofolate reductase (DHFOR2)
   7,8-Dihydrofolate + Nicotinamide adenine dinucleotide phosphate <=> Nicotinamide adenine dinucleotide phosphate - reduced + Folate  (cytosol)
   Genes: WP_091915524.1

12. Folate reductase (FOLR2), EC 1.5.1.3
   Nicotinamide adenine dinucleotide phosphate - reduced + Folate => 7,8-Dihydrofolate + Nicotinamide adenine dinucleotide phosphate  (cytosol)
   Genes: WP_091915524.1